Reactions with no subsystem in Shigella flexneri 2002017 (part 3 of 3)
Subsystem of Shigella_0 (cgj-tang/MAMBO_MCMC_run), a genome-scale metabolic model of Shigella flexneri 2002017. It holds 421 reactions and 293 genes.

270. (S)-2-methylbutanoyl-CoA:oxygen 2,3-oxidoreductase (rxn02268_c0), EC 1.3.99.2
   O2 + 2 2-Methylbutyryl-CoA <=> 2 H2O + 2 Tiglyl-CoA  (cytosol_0)
   Genes: fig|591020.3.peg.303

271. FACOAL150(anteiso) (rxn05248_c0), EC 6.2.1.3
   ATP + CoA + fa4 => PPi + AMP + fa4coa  (cytosol_0)
   Genes: fig|591020.3.peg.1730

272. lactate oxidation (rxn08792_c0), EC 1.1.2.3
   L-Lactate + Ubiquinone-8 => Pyruvate + Ubiquinol-8  (cytosol_0)
   Genes: fig|591020.3.peg.4267

273. Citramalyl-CoA hydro-lyase (rxn01804_c0), EC 4.2.1.56
   Citramalyl-CoA <=> H2O + Itaconyl-CoA  (cytosol_0)
   Genes: (fig|591020.3.peg.4399) or (fig|591020.3.peg.4400)

274. isopentadecanoyl-Diacylglycerol kinase (rxn10256_c0), EC 2.7.1.107
   ATP + 1,2-Diisopentadecanoyl-sn-glycerol <=> ADP + 1,2-diisopentadecanoyl-sn-glycerol 3-phosphate  (cytosol_0)
   Genes: fig|591020.3.peg.4876

275. isopentadecanoyl-phosphatidate cytidylyltransferase (rxn10223_c0), EC 2.7.7.41
   CTP + 1,2-diisopentadecanoyl-sn-glycerol 3-phosphate <=> PPi + H+ + CDP-1,2-diisopentadecanoylglycerol  (cytosol_0)
   Genes: (fig|591020.3.peg.2178) or (fig|591020.3.peg.185)

276. isopentadecanoyl-CDPdiacylglycerol-serine O-phosphatidyltransferase (rxn10229_c0), EC 2.7.8.8
   L-Serine + CDP-1,2-diisopentadecanoylglycerol => CMP + 2 H+ + Diisopentadecanoylphosphatidylserine  (cytosol_0)
   Genes: fig|591020.3.peg.3153

277. isopentadecanoyl-phosphatidylserine decarboxylase (rxn10235_c0), EC 4.1.1.65
   2 H+ + Diisopentadecanoylphosphatidylserine <=> CO2 + Diisopentadecanoylphosphatidylethanolamine  (cytosol_0)
   Genes: fig|591020.3.peg.5061

278. LPS heptose kinase I (LPS core synthesis) (rxn08708_c0)
   ATP + heptosyl-heptosyl-kdo2-lipidA <=> ADP + 4 H+ + phospho-heptosyl-heptosyl-kdo2-lipidA  (cytosol_0)
   Genes: fig|591020.3.peg.4293

279. heptosyltransferase III (LPS core synthesis) (rxn08712_c0)
   ADP-L-glycero-D-manno-heptose + phospho-heptosyl-heptosyl-kdo2-lipidA <=> ADP + heptosyl-phospho-heptosyl-heptosyl-kdo2-lipidA  (cytosol_0)
   Genes: fig|591020.3.peg.4295

280. LPS heptose kinase II (LPS core synthesis) (rxn08709_c0)
   ATP + heptosyl-phospho-heptosyl-heptosyl-kdo2-lipidA <=> ADP + H+ + phospho-heptosyl-phospho-heptosyl-heptosyl-kdo2-lipidA  (cytosol_0)
   Genes: fig|591020.3.peg.4291

281. 3-deoxy-D-manno-octulosonic acid transferase III (LPS core biosynthesis) (rxn08954_c0)
   CMP-KDO + phospho-heptosyl-phospho-heptosyl-heptosyl-kdo2-lipidA => CMP + H+ + kdo-phospho-heptosyl-phospho-heptosyl-heptosyl-kdo2-lipidA  (cytosol_0)
   Genes: unknown gene

282. rhamnosyltransferase I (LPS core biosynthesis) (rxn09225_c0)
   4 H+ + dTDP-rhamnose + kdo-phospho-heptosyl-phospho-heptosyl-heptosyl-kdo2-lipidA => dTDP + inner core oligosaccharide lipid A  (cytosol_0)
   Genes: unknown gene

283. glucosyltransferase I (LPS core synthesis) (rxn08618_c0)
   UDP-glucose + inner core oligosaccharide lipid A <=> UDP + 4 H+ + glucosyl-inner core oligosaccharide lipid A  (cytosol_0)
   Genes: fig|591020.3.peg.4294

284. galactosyltransferase I (LPS core synthesis) (rxn08583_c0)
   UDP-glucose + glucosyl-inner core oligosaccharide lipid A => UDP + galactosyl-glucosyl-inner core oligosaccharide lipid A  (cytosol_0)
   Genes: unknown gene

285. glucosyltransferase II (LPS core synthesis) (rxn08619_c0)
   UDP-glucose + galactosyl-glucosyl-inner core oligosaccharide lipid A => UDP + glucosyl-galactosyl-glucosyl-inner core oligosaccharide lipid A  (cytosol_0)
   Genes: unknown gene

286. glucosyltransferase III (LPS core synthesis) (rxn08620_c0)
   UDP-glucose + glucosyl-galactosyl-glucosyl-inner core oligosaccharide lipid A <=> UDP + glucosyl-glucosyl-galactosyl-glucosyl-inner core oligosaccharide lipid A  (cytosol_0)
   Genes: fig|591020.3.peg.4292

287. heptosyltransferase IV (LPS core synthesis) (rxn08713_c0)
   ADP-L-glycero-D-manno-heptose + glucosyl-glucosyl-galactosyl-glucosyl-inner core oligosaccharide lipid A <=> ADP + core oligosaccharide lipid A  (cytosol_0)
   Genes: fig|591020.3.peg.4289

288. Biuret amidohydrolase (rxn03848_c0), EC 3.5.1.84
   H2O + H+ + Biuret <=> CO2 + NH3 + Urea  (cytosol_0)
   Genes: fig|591020.3.peg.3908

289. D ribose aldose ketose isomerase (rxn00798_c0), EC 5.3.1.20
   D-Ribose <=> D-Ribulose  (cytosol_0)
   Genes: fig|591020.3.peg.1539

290. diacylglycerol kinase (n-C18:1) (rxn08300_c0), EC 2.7.1.107
   ATP + 1,2-Diacyl-sn-glycerol dioctadec-11-enoyl <=> ADP + 1,2-dioctadec-11-enoyl-sn-glycerol 3-phosphate  (cytosol_0)
   Genes: fig|591020.3.peg.4876

291. CDP-diacylglycerol synthetase (n-C18:1) (rxn08312_c0), EC 2.7.7.41
   CTP + 1,2-dioctadec-11-enoyl-sn-glycerol 3-phosphate <=> PPi + H+ + CDP-1,2-dioctadec-11-enoylglycerol  (cytosol_0)
   Genes: (fig|591020.3.peg.185) or (fig|591020.3.peg.2178)

292. CDP-Diacylglycerol pyrophostatase (n-C18:1) (rxn08205_c0), EC 3.6.1.26
   H2O + CDP-1,2-dioctadec-11-enoylglycerol => CMP + H+ + 1,2-dioctadec-11-enoyl-sn-glycerol 3-phosphate  (cytosol_0)
   Genes: fig|591020.3.peg.4670

293. Phosphatidylserine syntase (n-C18:1) (rxn09211_c0), EC 2.7.8.8
   L-Serine + CDP-1,2-dioctadec-11-enoylglycerol => CMP + 2 H+ + phosphatidylserine dioctadec-11-enoyl  (cytosol_0)
   Genes: fig|591020.3.peg.3153

294. Phosphatidylserine decarboxylase (n-C18:1) (rxn09203_c0), EC 4.1.1.65
   2 H+ + phosphatidylserine dioctadec-11-enoyl <=> CO2 + phosphatidylethanolamine dioctadec-11-enoyl  (cytosol_0)
   Genes: fig|591020.3.peg.5061

295. diacylglycerol kinase (n-C16:0) (rxn08297_c0), EC 2.7.1.107
   ATP + 1,2-Diacyl-sn-glycerol dihexadecanoyl <=> ADP + 1,2-dihexadecanoyl-sn-glycerol 3-phosphate  (cytosol_0)
   Genes: fig|591020.3.peg.4876

296. CDP-diacylglycerol synthetase (n-C16:0) (rxn08309_c0), EC 2.7.7.41
   CTP + 1,2-dihexadecanoyl-sn-glycerol 3-phosphate <=> PPi + H+ + CDP-1,2-dihexadecanoylglycerol  (cytosol_0)
   Genes: (fig|591020.3.peg.185) or (fig|591020.3.peg.2178)

297. CDP-Diacylglycerol pyrophostatase (n-C16:0) (rxn08202_c0), EC 3.6.1.26
   H2O + CDP-1,2-dihexadecanoylglycerol => CMP + H+ + 1,2-dihexadecanoyl-sn-glycerol 3-phosphate  (cytosol_0)
   Genes: fig|591020.3.peg.4670

298. Phosphatidylserine syntase (n-C16:0) (rxn09208_c0), EC 2.7.8.8
   L-Serine + CDP-1,2-dihexadecanoylglycerol => CMP + 2 H+ + phosphatidylserine dihexadecanoyl  (cytosol_0)
   Genes: fig|591020.3.peg.3153

299. Phosphatidylserine decarboxylase (n-C16:0) (rxn09200_c0), EC 4.1.1.65
   2 H+ + phosphatidylserine dihexadecanoyl <=> CO2 + phosphatidylethanolamine dihexadecanoyl  (cytosol_0)
   Genes: fig|591020.3.peg.5061

300. FMN-dependent monooxygenase (hexanesulfonate) (rxn10067_c0)
   O2 + FMNH2 + hexanesulfonate => H2O + FMN + H+ + Sulfite + hexanal  (cytosol_0)
   Genes: fig|591020.3.peg.1082

301. 14-methyl-trans-pentadec-2-enoyl-ACP:NAD+ oxidoreductase (A-specific) (rxn05450_c0), EC 1.3.1.0
   NADH + H+ + 14-methyl-trans-pentadec-2-enoyl-ACP => NAD + 14-methyl-pentadecanoyl-ACP  (cytosol_0)
   Genes: fig|591020.3.peg.1570

302. 4-amino-5-hydroxymethyl-2-methylpyrimidine synthetase (rxn09997_c0)
   H2O + AIR <=> 0.5 O2 + Phosphate + H+ + Glycolaldehyde + Toxopyrimidine  (cytosol_0)
   Genes: fig|591020.3.peg.4752

303. Undecaprenyl-diphospho-N-acetylmuramoyl-(N-acetylglucosamine)- (rxn03406_c0), EC 6.3.1.2
   ATP + NH3 + Undecaprenyl-diphospho-N-acetylmuramoyl-(N-acetylglucosamine)-L-alanyl-D-glutamyl-L-lysyl-D-alanyl-D-alanine => ADP + Phosphate + H+ + Undecaprenyl-diphospho-N-acetylmuramoyl-(N-acetylglucosamine)-L-alanyl-D-glutaminyl-L-lysyl-D-alanyl-D-alanine  (cytosol_0)
   Genes: fig|591020.3.peg.4602

304. 10-methyl-trans-undec-2-enoyl-ACP:NAD+ oxidoreductase (A-specific) (rxn05448_c0), EC 1.3.1.0
   NADH + H+ + 10-methyl-trans-undec-2-enoyl-ACP => NAD + 10-methyl-undecanoyl-ACP  (cytosol_0)
   Genes: fig|591020.3.peg.1570

305. 6-methyl-trans-hept-2-enoyl-ACP:NAD+ oxidoreductase (A-specific) (rxn05446_c0), EC 1.3.1.0
   NADH + H+ + 6-methyl-trans-hept-2-enoyl-ACP => NAD + 6-methyl-heptanoyl-ACP  (cytosol_0)
   Genes: fig|591020.3.peg.1570

306. guanylate kinase (GMP:dATP) (rxn09562_c0)
   H+ + dATP + GMP <=> GDP + dADP  (cytosol_0)
   Genes: fig|591020.3.peg.4315

307. rxn03282 (rxn03282_c0), EC 1.1.1.1
   NAD + 5beta-Cholestane-3alpha,7alpha,26-triol <=> NADH + H+ + 3alpha,7alpha-Dihydroxy-5beta-cholestan-26-al  (cytosol_0)
   Genes: (fig|591020.3.peg.1513) or (fig|591020.3.peg.4955) or (fig|591020.3.peg.2107) or (fig|591020.3.peg.4249)

308. RNA transcription (rxn13784_c0)
   => RNA transcription  (cytosol_0)
   Genes: (fig|591020.3.peg.3913) and (fig|591020.3.peg.2868) and (fig|591020.3.peg.4385) and (fig|591020.3.peg.4746) and (fig|591020.3.peg.3133) and unknown genes and (fig|591020.3.peg.3670) and (fig|591020.3.peg.4745) and unknown gene and (fig|591020.3.peg.3793) and unknown gene

309. 3-Phospho-D-erythronate hydro-lyase (rxn02936_c0), EC 4.2.1.11
   3-Phospho-D-erythronate <=> H2O + Phosphoenol-4-deoxy-3-tetrulosonate  (cytosol_0)
   Genes: fig|591020.3.peg.2805

310. N-Methylhexanamide amidohydrolase (rxn02584_c0), EC 3.5.1.39
   H2O + N-Methylhexanamide <=> Methanamine + Hexanoate  (cytosol_0)
   Genes: fig|591020.3.peg.3237

311. alpha-D-Hexose 1-phosphate 1,6-phosphomutase (rxn02379_c0), EC 5.4.2.2
   alpha-D-Hexose 1-phosphate <=> alpha-D-Hexose 6-phosphate  (cytosol_0)
   Genes: fig|591020.3.peg.1606

312. Acetyl-CoA:maltose O-acetyltransferase (rxn01133_c0), EC 2.3.1.79
   Acetyl-CoA + Maltose => CoA + Acetyl-maltose  (cytosol_0)
   Genes: (fig|591020.3.peg.471) or (fig|591020.3.peg.472)

313. aminopeptidase (rxn12643_c0), EC 3.4.13.18
   H2O + Ala-Leu => L-Alanine + L-Leucine  (cytosol_0)
   Genes: (fig|591020.3.peg.176) or (fig|591020.3.peg.4960) or ((fig|591020.3.peg.2926) or (fig|591020.3.peg.2927)) or (fig|591020.3.peg.1076) or ((fig|591020.3.peg.906) or (fig|591020.3.peg.4911)) or (fig|591020.3.peg.3065) or ((fig|591020.3.peg.4911) or (fig|591020.3.peg.906))

314. 3',5'-Cyclic-nucleotide 5'-nucleotidohydrolase (rxn02334_c0), EC 3.1.4.17
   H2O + 3',5'-Cyclic nucleotide <=> Nucleoside 5'-phosphate  (cytosol_0)
   Genes: fig|591020.3.peg.3628

315. Secondary_alcohol:NAD+ oxidoreductase (rxn05872_c0), EC 1.1.1.1
   NAD + Secondary alcohol <=> NADH + H+ + Ketone  (cytosol_0)
   Genes: (fig|591020.3.peg.4249) or (fig|591020.3.peg.2107) or (fig|591020.3.peg.4955) or (fig|591020.3.peg.1513)

316. FACOAL170(anteiso) (rxn05251_c0), EC 6.2.1.3
   ATP + CoA + fa12 => PPi + AMP + fa12coa  (cytosol_0)
   Genes: fig|591020.3.peg.1730

317. 2-octaprenyl-6-methoxyphenol hydroxylase (rxn12224_c0)
   O2 + 2-Octaprenyl-6-methoxyphenol => H2O + 2-Octaprenyl-6-methoxy-1,4-benzoquinone  (cytosol_0)
   Genes: fig|591020.3.peg.3429

318. Protein biosynthesis (rxn13782_c0)
   => Protein biosynthesis  (cytosol_0)
   Genes: (fig|591020.3.peg.2939) and (fig|591020.3.peg.4742) and (fig|591020.3.peg.1838) and (fig|591020.3.peg.198) and (fig|591020.3.peg.3922) and (fig|591020.3.peg.3925) and (fig|591020.3.peg.4962) and (fig|591020.3.peg.3929) and (fig|591020.3.peg.4301) and (fig|591020.3.peg.3410) and (fig|591020.3.peg.3928) and (fig|591020.3.peg.1840) and (fig|591020.3.peg.3919) and (fig|591020.3.peg.1339) and unknown gene and (fig|591020.3.peg.3930) and (fig|591020.3.peg.3945) and (fig|591020.3.peg.5103) and (fig|591020.3.peg.4216) and (fig|591020.3.peg.4386) and (fig|591020.3.peg.4302) and unknown gene and (fig|591020.3.peg.3920) and (fig|591020.3.peg.2268) and (fig|591020.3.peg.3916) and (fig|591020.3.peg.3810) and (fig|591020.3.peg.3939) and (fig|591020.3.peg.3809) and unknown gene and (fig|591020.3.peg.3171) and (fig|591020.3.peg.3937) and (fig|591020.3.peg.3917) and (fig|591020.3.peg.5106) and (fig|591020.3.peg.749) and (fig|591020.3.peg.3915) and (fig|591020.3.peg.4744) and (fig|591020.3.peg.3857) and (fig|591020.3.peg.4217) and (fig|591020.3.peg.3789) and (fig|591020.3.peg.4743) and (fig|591020.3.peg.3927) and (fig|591020.3.peg.3909) and (fig|591020.3.peg.3233) and (fig|591020.3.peg.3946) and (fig|591020.3.peg.23) and (fig|591020.3.peg.3924) and (fig|591020.3.peg.1835) and (fig|591020.3.peg.3912) and (fig|591020.3.peg.3055) and (fig|591020.3.peg.1839) and (fig|591020.3.peg.26) and (fig|591020.3.peg.3923) and (fig|591020.3.peg.3938) and (fig|591020.3.peg.1837) and unknown gene and (fig|591020.3.peg.3921) and (fig|591020.3.peg.3667) and (fig|591020.3.peg.3933) and (fig|591020.3.peg.3174) and (fig|591020.3.peg.4691) and (fig|591020.3.peg.177) and (fig|591020.3.peg.3932) and (fig|591020.3.peg.3934) and (fig|591020.3.peg.3931) and (fig|591020.3.peg.3926) and (fig|591020.3.peg.5105) and (fig|591020.3.peg.3935) and (fig|591020.3.peg.3989) and (fig|591020.3.peg.2316) and (fig|591020.3.peg.2005) and (fig|591020.3.peg.532) and (fig|591020.3.peg.3914) and (fig|591020.3.peg.3856) and (fig|591020.3.peg.3936) and (fig|591020.3.peg.2605) and (fig|591020.3.peg.1074) and (fig|591020.3.peg.985)

319. ATP:anthranilate N-adenylyltransferase (rxn00721_c0), EC 2.7.7.55
   ATP + Anthranilate <=> PPi + H+ + N-Adenylylanthranilate  (cytosol_0)
   Genes: fig|591020.3.peg.175

320. D-Mannitol-1-phosphate:NAD+ 5-oxidoreductase (rxn00546_c0), EC 1.1.1.17
   NAD + D-mannitol-1-phosphate <=> NADH + H+ + D-fructose-6-phosphate  (cytosol_0)
   Genes: (fig|591020.3.peg.4256) or (fig|591020.3.peg.4256)

321. ADP:D-fructose-6-phosphate 1-phosphotransferase (rxn04043_c0), EC 2.7.1.146
   ADP + D-fructose-6-phosphate <=> AMP + 2 H+ + D-fructose-1,6-bisphosphate  (cytosol_0)
   Genes: fig|591020.3.peg.4485

322. D mannose 6 phosphate aldose ketose isomerase (rxn00559_c0), EC 5.3.1.8
   D-mannose-6-phosphate <=> D-fructose-6-phosphate  (cytosol_0)
   Genes: (fig|591020.3.peg.1977) or (fig|591020.3.peg.2539)

323. D glucose 6 phosphate aldose ketose isomerase (rxn00558_c0), EC 5.3.1.9
   D-glucose-6-phosphate <=> D-fructose-6-phosphate  (cytosol_0)
   Genes: fig|591020.3.peg.4898

324. beta D fructose 2 6 bisphosphate 2 phosphohydrolase (rxn00550_c0), EC 3.1.3.46
   H2O + D-Fructose 2,6-bisphosphate <=> Phosphate + 2 H+ + D-fructose-6-phosphate  (cytosol_0)
   Genes: (fig|591020.3.peg.495) or (fig|591020.3.peg.5405)

325. isohexadecanoyl-Diacylglycerol kinase (rxn10258_c0), EC 2.7.1.107
   ATP + 1,2-Diisohexadecanoyl-sn-glycerol <=> ADP + 1,2-diisohexadecanoyl-sn-glycerol 3-phosphate  (cytosol_0)
   Genes: fig|591020.3.peg.4876

326. isohexadecanoyl-phosphatidate cytidylyltransferase (rxn10225_c0), EC 2.7.7.41
   CTP + 1,2-diisohexadecanoyl-sn-glycerol 3-phosphate <=> PPi + H+ + CDP-1,2-diisohexadecanoylglycerol  (cytosol_0)
   Genes: (fig|591020.3.peg.185) or (fig|591020.3.peg.2178)

327. isohexadecanoyl-CDPdiacylglycerol-serine O-phosphatidyltransferase (rxn10231_c0), EC 2.7.8.8
   L-Serine + CDP-1,2-diisohexadecanoylglycerol => CMP + 2 H+ + Diisohexadecanoylphosphatidylserine  (cytosol_0)
   Genes: fig|591020.3.peg.3153

328. isohexadecanoyl-phosphatidylserine decarboxylase (rxn10237_c0), EC 4.1.1.65
   2 H+ + Diisohexadecanoylphosphatidylserine <=> CO2 + Diisohexadecanoylphosphatidylethanolamine  (cytosol_0)
   Genes: fig|591020.3.peg.5061

329. Lysophospholipase L2 (2-acylglycerophosphoglycerol, n-C14:1) (rxn08847_c0), EC 3.1.1.5
   H2O + 2-Acyl-sn-glycero-3-phosphoglycerol tetradec-7-enoyl => H+ + Glycerophosphoglycerol + tetradecenoate  (cytosol_0)
   Genes: fig|591020.3.peg.4561

330. Adenosine 3 5 bisphosphate 3 phosphohydrolase (rxn00137_c0), EC 3.1.3.7
   H2O + Adenosine 3-5-bisphosphate => Phosphate + AMP  (cytosol_0)
   Genes: fig|591020.3.peg.5011

331. FMNH2-dependent monooxygenase (butanesulfonate) (rxn08470_c0), EC 1.14.14.5
   O2 + FMNH2 + butanesulfonate => H2O + FMN + H+ + Sulfite + Butanal  (cytosol_0)
   Genes: fig|591020.3.peg.1082

332. UDPglucosamine 4-epimerase (rxn02737_c0), EC 5.1.3.16
   UDP-glucosamine <=> UDP-galactosamine  (cytosol_0)
   Genes: fig|591020.3.peg.638

333. 3-Phospho-D-glyceroyl phosphate phosphohydrolase (rxn01103_c0), EC 3.6.1.7
   H2O + 1,3-Bisphospho-D-glycerate => Phosphate + H+ + 3-Phosphoglycerate  (cytosol_0)
   Genes: fig|591020.3.peg.1125

334. Arbutin 6-phosphate glucohydrolase (rxn08025_c0), EC 3.2.1.86
   H2O + Arbutin-6P <=> D-glucose-6-phosphate + Quinol  (cytosol_0)
   Genes: (fig|591020.3.peg.3423) or (fig|591020.3.peg.4365)

335. 6 phospho beta glucosidase (rxn09992_c0)
   H2O + Salicin-6P => D-glucose-6-phosphate + Saligenin  (cytosol_0)
   Genes: (fig|591020.3.peg.4365) or (fig|591020.3.peg.3423)

336. 2-Acetolactate methylmutase (rxn02187_c0), EC 5.4.99.3
   ALCTT <=> 2-Oxo-3-hydroxyisovalerate  (cytosol_0)
   Genes: fig|591020.3.peg.4499

337. ATP:erythritol 4-phosphotransferase (rxn01754_c0), EC 2.7.1.27
   ATP + Phycite <=> ADP + D-Erythritol 4-phosphate  (cytosol_0)
   Genes: fig|591020.3.peg.4679

338. rxn04132 (rxn04132_c0)
   H2O + 5-Hydroxyisourate => CO2 + H+ + (R)-Allantoin  (cytosol_0)
   Genes: unknown gene

339. ATP:viomycin O-phosphotransferase (rxn02576_c0), EC 2.7.1.103
   ATP + Viomycin <=> ADP + H+ + O-Phosphoviomycin  (cytosol_0)
   Genes: fig|591020.3.peg.4876

340. anteisopentadecanoyl-Diacylglycerol kinase (rxn10257_c0), EC 2.7.1.107
   ATP + 1,2-Dianteisopentadecanoyl-sn-glycerol <=> ADP + 1,2-dianteisopentadecanoyl-sn-glycerol 3-phosphate  (cytosol_0)
   Genes: fig|591020.3.peg.4876

341. anteisopentadecanoyl-phosphatidate cytidylyltransferase (rxn10224_c0), EC 2.7.7.41
   CTP + 1,2-dianteisopentadecanoyl-sn-glycerol 3-phosphate <=> PPi + H+ + CDP-1,2-dianteisopentadecanoylglycerol  (cytosol_0)
   Genes: (fig|591020.3.peg.185) or (fig|591020.3.peg.2178)

342. anteisopentadecanoyl-CDPdiacylglycerol-serine O-phosphatidyltransferase (rxn10230_c0), EC 2.7.8.8
   L-Serine + CDP-1,2-dianteisopentadecanoylglycerol => CMP + 2 H+ + Dianteisopentadecanoylphosphatidylserine  (cytosol_0)
   Genes: fig|591020.3.peg.3153

343. anteisopentadecanoyl-phosphatidylserine decarboxylase (rxn10236_c0), EC 4.1.1.65
   2 H+ + Dianteisopentadecanoylphosphatidylserine <=> CO2 + Dianteisopentadecanoylphosphatidylethanolamine  (cytosol_0)
   Genes: fig|591020.3.peg.5061

344. Lysophospholipase L2 (2-acylglycerophosphoethanolamine, n-C14:1) (rxn08840_c0), EC 3.1.1.5
   H2O + 2-Acyl-sn-glycero-3-phosphoethanolamine tetradec-7-enoyl => H+ + Glycerophosphoethanolamine + tetradecenoate  (cytosol_0)
   Genes: fig|591020.3.peg.4561

345. NAD+:peptide-diphthamide N-(ADP-D-ribosyl)transferase (rxn06577_c0), EC 2.4.2.36
   NAD + Diphthamide <=> H+ + Nicotinamide + EF-2 N-(ADP-D-ribosyl)diphthamide  (cytosol_0)
   Genes: fig|591020.3.peg.5168

346. methanol hydrogen peroxide oxidoreductase (rxn00427_c0), EC 1.11.1.21, 1.11.1.6, 1.11.1.7
   H2O2 + Methanol <=> 2 H2O + Formaldehyde  (cytosol_0)
   Genes: (fig|591020.3.peg.4698) or (fig|591020.3.peg.4698)

347. formaldehyde:NAD+ oxidoreductase (mycothiol-formylating) (rxn03618_c0), EC 1.2.1.-, 1.2.1.66
   NAD + Formaldehyde + Mycothiol <=> NADH + H+ + S-Formylmycothiol  (cytosol_0)
   Genes: fig|591020.3.peg.4048

348. 2 dehydropantoate formaldehyde lyase 3 methyl 2 oxobutanoate forming (rxn00905_c0), EC 2.1.2.11, 4.1.2.12
   2-Dehydropantoate <=> Formaldehyde + 3-Methyl-2-oxobutanoate  (cytosol_0)
   Genes: fig|591020.3.peg.4766

349. ATP:protein-L-histidine N(pi)-phosphotransferase (rxn06197_c0), EC 2.7.13.1
   ATP + Protein histidine <=> ADP + H+ + Protein N-pros-phosphohistidine  (cytosol_0)
   Genes: (fig|591020.3.peg.3727) or (fig|591020.3.peg.2840)

350. FACOAL140(ISO) (rxn05247_c0), EC 6.2.1.3
   ATP + CoA + fa1 => PPi + AMP + fa1coa  (cytosol_0)
   Genes: fig|591020.3.peg.1730

351. Dimethylallyl-diphosphate:aspulvinone-E dimethylallyltransferase (rxn02693_c0), EC 2.5.1.35
   2 DMAPP + Aspulvinone E <=> 2 PPi + 2 H+ + Aspulvinone H  (cytosol_0)
   Genes: fig|591020.3.peg.4878

352. rxn06750 (rxn06750_c0), EC 2.4.99.8
   CMP-N-acetylneuraminate + GM2 <=> CMP + H+ + GD2  (cytosol_0)
   Genes: fig|591020.3.peg.420

353. ATP:cellobiose 6-phosphotransferase (rxn01049_c0), EC 2.7.1.85
   ATP + CELB <=> ADP + H+ + cellobiose 6-phoshate  (cytosol_0)
   Genes: fig|591020.3.peg.1358

354. 6 phospho beta D glucosyl 1 4 D glucose 6 phosphoglucohydrolase (rxn00608_c0), EC 3.2.1.86
   H2O + cellobiose 6-phoshate => D-Glucose + D-glucose-6-phosphate  (cytosol_0)
   Genes: ((fig|591020.3.peg.4365) or (fig|591020.3.peg.3423)) or ((fig|591020.3.peg.3423) or (fig|591020.3.peg.4365))

355. D-Glucose-1-phosphate:D-glucose-1-phosphate 6-phosphotransferase (rxn00013_c0), EC 2.7.1.41
   2 H+ + 2 Glucose-1-phosphate <=> D-Glucose + D-glucose-1,6-biphosphate  (cytosol_0)
   Genes: fig|591020.3.peg.4159

356. D glucose aldose ketose isomerase (rxn00223_c0), EC 5.3.1.5
   D-Glucose <=> D-Fructose  (cytosol_0)
   Genes: ((fig|591020.3.peg.4224) or (fig|591020.3.peg.4223)) or (fig|591020.3.peg.4898)

357. Amylomaltase (maltohexaose) (rxn08129_c0), EC 2.4.1.25
   Maltose + Maltohexaose <=> D-Glucose + Maltoheptaose  (cytosol_0)
   Genes: fig|591020.3.peg.4029

358. Maltodextrin phosphorylase (maltoheptaose) (rxn08943_c0)
   Phosphate + Maltoheptaose <=> Glucose-1-phosphate + Maltohexaose  (cytosol_0)
   Genes: fig|591020.3.peg.4030

359. Maltodextrin phosphorylase (maltopentaose) (rxn08941_c0)
   Phosphate + Maltopentaose <=> Glucose-1-phosphate + Maltotetraose  (cytosol_0)
   Genes: fig|591020.3.peg.4030

360. 1 4 alpha glucan branching enzyme (rxn05740_c0)
   Phosphate + Glycogen <=> Glucose-1-phosphate + glycogen(n-1)  (cytosol_0)
   Genes: (fig|591020.3.peg.4030) or (fig|591020.3.peg.4043)

361. Maltodextrin phosphorylase (maltohexaose) (rxn08942_c0)
   Phosphate + Maltohexaose <=> Glucose-1-phosphate + Maltopentaose  (cytosol_0)
   Genes: fig|591020.3.peg.4030

362. glycogen synthase (ADPGlc) (rxn08615_c0), EC 2.4.1.21
   ADPglucose + glycogen(n-1) <=> ADP + Glycogen  (cytosol_0)
   Genes: fig|591020.3.peg.4044

363. rxn11599 (rxn11599_c0), EC 3.5.2.6
   H+ + Benzylpenicilloic acid <=> H2O + Penicillin G  (cytosol_0)
   Genes: (fig|591020.3.peg.1219) or (fig|591020.3.peg.5047)

364. FMNH2-dependent monooxygenase (ethanesulfonate) (rxn08469_c0)
   O2 + FMNH2 + ethanesulfonate => H2O + FMN + H+ + Acetaldehyde + Sulfite  (cytosol_0)
   Genes: fig|591020.3.peg.1082

365. PPTT (rxn03892_c0), EC 2.5.1.-, 2.5.1.33
   Isopentenyldiphosphate + pendp => PPi + H+ + all-trans-Hexaprenyl diphosphate  (cytosol_0)
   Genes: fig|591020.3.peg.3811

366. trans-hexaprenyltranstransferase (rxn03891_c0), EC 2.5.1.-, 2.5.1.30
   Isopentenyldiphosphate + all-trans-Hexaprenyl diphosphate => PPi + H+ + all-trans-Heptaprenyl diphosphate  (cytosol_0)
   Genes: fig|591020.3.peg.3811

367. rxn12008 (rxn12008_c0), EC 2.5.1.-
   Isopentenyldiphosphate + all-trans-Heptaprenyl diphosphate => PPi + H+ + Farnesylfarnesylgeraniol  (cytosol_0)
   Genes: fig|591020.3.peg.3811

368. 4-methyl-trans-pent-2-enoyl-ACP:NAD+ oxidoreductase (A-specific) (rxn05445_c0), EC 1.3.1.0
   NADH + H+ + 4-methyl-trans-pent-2-enoyl-ACP => NAD + 4-methyl-pentanoyl-ACP  (cytosol_0)
   Genes: fig|591020.3.peg.1570

369. 12-methyl-trans-tridec-2-enoyl-ACP:NAD+ oxidoreductase (A-specific) (rxn05449_c0), EC 1.3.1.0
   NADH + H+ + 12-methyl-trans-tridec-2-enoyl-ACP => NAD + 12-methyl-tridecanoyl-ACP  (cytosol_0)
   Genes: fig|591020.3.peg.1570

370. [Protein]-L-serine epimerase (rxn06870_c0), EC 5.1.1.16
   Protein serine <=> [Protein]-D-serine  (cytosol_0)
   Genes: (fig|591020.3.peg.4733) or (fig|591020.3.peg.2985)

371. FACOAL170(ISO) (rxn05252_c0), EC 6.2.1.3
   ATP + CoA + fa11 => PPi + AMP + fa11coa  (cytosol_0)
   Genes: fig|591020.3.peg.1730

372. cyclic 2,3-diphosphoglycerate synthase (rxn02362_c0), EC 4.6.1.-
   ATP + DPG <=> ADP + Phosphate + H+ + cDPG  (cytosol_0)
   Genes: fig|591020.3.peg.3289

373. CMP N acetylneuraminate alpha N acetylneuraminyl 2 3 beta D galactoside alpha 2 8 N acetylneuraminyltransferase (rxn06728_c0), EC 2.4.99.8
   CMP-N-acetylneuraminate + alpha-N-Acetylneuraminyl-2,3-beta-D-galactosyl-R <=> CMP + H+ + alpha-N-Acetylneuraminyl-2,8-alpha-N-acetylneuraminyl-2,3-beta-D- galactosyl-R  (cytosol_0)
   Genes: fig|591020.3.peg.420

374. Lysophospholipase L1 (2-acylglycerophosphoethanolamine, n-C18:0) (periplasm) (rxn08808_c0), EC 3.1.1.5
   H2O + H+ + L-2-Lysophosphatidylethanolamine => Glycerophosphoethanolamine + ocdca  (cytosol_0)
   Genes: fig|591020.3.peg.4561

375. S-Methyl-3-phospho-1-thio-D-glycerate phosphohydrolase (rxn03002_c0), EC 3.1.3.14
   H2O + S-Methyl-3-phospho-1-thio-D-glycerate <=> Phosphate + H+ + S-Methyl-1-thio-D-glycerate  (cytosol_0)
   Genes: fig|591020.3.peg.3990

376. Lysolecithin 2,3-acylmutase (rxn02391_c0), EC 5.4.1.1
   3-Lysolecithin <=> 2-Lysolecithin  (cytosol_0)
   Genes: fig|591020.3.peg.3799

377. FACOAL150(ISO) (rxn05249_c0), EC 6.2.1.3
   ATP + CoA + fa3 => PPi + AMP + fa3coa  (cytosol_0)
   Genes: fig|591020.3.peg.1730

378. 3-Hydroxy-2-methylpropanoate:NAD+ oxidoreductase (rxn01480_c0), EC 1.1.1.31
   NAD + 3-Hydroxyisobutyrate <=> NADH + H+ + 3-Oxo-2-methylpropanoate  (cytosol_0)
   Genes: (fig|591020.3.peg.2890) or (fig|591020.3.peg.4580)

379. Dihydrolipoamide:NAD+ oxidoreductase (rxn01241_c0), EC 1.8.1.4
   NAD + Dihydrolipoamide <=> NADH + H+ + Lipoamide  (cytosol_0)
   Genes: (fig|591020.3.peg.126) or (fig|591020.3.peg.126)

380. UDPgalactose D galactosyl 1 4 beta D glucosyl R beta 1 3 galactosyltransferase (rxn06690_c0), EC 2.4.1.179
   UDP-galactose + D-Galactosyl-1,4-beta-D-glucosyl-R <=> UDP + D-Galactosyl-1,3-beta-D-galactosyl-1,4-beta-D-glucosyl-R  (cytosol_0)
   Genes: fig|591020.3.peg.192

381. Lysophospholipase L2 (2-acylglycerophosphotidate, n-C14:1) (rxn08819_c0), EC 3.1.1.5
   H2O + 2-tetradec-7-enoyl-sn-glycerol 3-phosphate => 2 H+ + Glycerol-3-phosphate + tetradecenoate  (cytosol_0)
   Genes: fig|591020.3.peg.4561

382. diacylglycerol kinase (n-C12:0) (rxn08294_c0), EC 2.7.1.107
   ATP + 1,2-Diacyl-sn-glycerol didodecanoyl <=> ADP + 1,2-didodecanoyl-sn-glycerol 3-phosphate  (cytosol_0)
   Genes: fig|591020.3.peg.4876

383. CDP-diacylglycerol synthetase (n-C12:0) (rxn08306_c0), EC 2.7.7.41
   CTP + 1,2-didodecanoyl-sn-glycerol 3-phosphate <=> PPi + H+ + CDP-1,2-didodecanoylglycerol  (cytosol_0)
   Genes: (fig|591020.3.peg.2178) or (fig|591020.3.peg.185)

384. Phosphatidylserine syntase (n-C12:0) (rxn09205_c0), EC 2.7.8.8
   L-Serine + CDP-1,2-didodecanoylglycerol => CMP + 2 H+ + phosphatidylserine didodecanoyl  (cytosol_0)
   Genes: fig|591020.3.peg.3153

385. Phosphatidylserine decarboxylase (n-C12:0) (rxn09197_c0), EC 4.1.1.65
   2 H+ + phosphatidylserine didodecanoyl <=> CO2 + phosphatidylethanolamine didodecanoyl  (cytosol_0)
   Genes: fig|591020.3.peg.5061

386. CDP-Diacylglycerol pyrophostatase (n-C12:0) (rxn08199_c0), EC 3.6.1.26
   H2O + CDP-1,2-didodecanoylglycerol => CMP + H+ + 1,2-didodecanoyl-sn-glycerol 3-phosphate  (cytosol_0)
   Genes: fig|591020.3.peg.4670

387. Aminoacyl-tRNA aminoacylhydrolase (rxn06624_c0), EC 3.1.1.29
   H2O + N-Substituted aminoacyl-tRNA <=> H+ + tRNA + N-Substituted amino acid  (cytosol_0)
   Genes: fig|591020.3.peg.4557

388. FMNH2-dependent monooxygenase (rxn08467_c0), EC 1.14.14.5
   O2 + FMNH2 + Isethionate => H2O + FMN + H+ + Sulfite + Glycolaldehyde  (cytosol_0)
   Genes: fig|591020.3.peg.1082

389. 8-methyl-trans-non-2-enoyl-ACP:NAD+ oxidoreductase (A-specific) (rxn05447_c0), EC 1.3.1.0
   NADH + H+ + 8-methyl-trans-non-2-enoyl-ACP => NAD + 8-methyl-nonanoyl-ACP  (cytosol_0)
   Genes: fig|591020.3.peg.1570

390. Undecaprenyl-diphospho-N-acetylmuramoyl-(N-acetylglucosamine)- (rxn03409_c0), EC 6.3.1.2
   ATP + NH3 + Undecaprenyl-diphospho-N-acetylmuramoyl--N-acetylglucosamine-L-ala-D-glu-meso-2-6-diaminopimeloyl-D-ala-D-ala => ADP + Phosphate + H+ + Undecaprenyl-diphospho-N-acetylmuramoyl-(N-acetylglucosamine)-L-alanyl-D-glutaminyl-meso-2,6-diaminopimeloyl-D-alanyl-D-alanine  (cytosol_0)
   Genes: fig|591020.3.peg.4602

391. adenylate kinase (Inorganic triphosphate) (rxn10052_c0)
   AMP + Triphosphate <=> ADP + PPi  (cytosol_0)
   Genes: fig|591020.3.peg.489

392. rxn04133 (rxn04133_c0)
   H2O + 5-Hydroxyisourate => CO2 + H+ + Allantoin  (cytosol_0)
   Genes: unknown gene

393. 2-Aminobut-2-enoate aminohydrolase (spontaneous) (rxn14167_c0), EC 4.4.1.1, 4.4.1.11, 4.4.1.2
   H2O + 2-Aminobut-2-enoate <=> NH3 + 2-Oxobutyrate  (cytosol_0)
   Genes: fig|591020.3.peg.2370

394. 11-Deoxycorticosterone ketol-isomerase (rxn02907_c0), EC 5.3.1.21
   DOC <=> 20-Hydroxy-3-oxopregn-4-en-21-al  (cytosol_0)
   Genes: fig|591020.3.peg.3343

395. Acetamide amidohydrolase (rxn00231_c0), EC 3.5.1.4
   H2O + Acetamide => NH3 + Acetate  (cytosol_0)
   Genes: fig|591020.3.peg.301

396. ATP:D-arabinose 5-phosphotransferase (rxn01148_c0), EC 2.7.1.54
   ATP + D-Arabinose <=> ADP + H+ + D-Arabinose5-phosphate  (cytosol_0)
   Genes: fig|591020.3.peg.4397

397. protein dithiol NADP oxidoreductase (rxn06526_c0), EC 1.8.1.8
   NADP + Protein dithiol <=> NADPH + H+ + Protein disulfide  (cytosol_0)
   Genes: fig|591020.3.peg.5029

398. Cystathionine L-homocysteine-lyase (deaminating) (rxn00950_c0), EC 4.4.1.8
   H2O + Cystathionine => NH3 + Pyruvate + Homocysteine  (cytosol_0)
   Genes: fig|591020.3.peg.3608

399. trans-Octodec-2-enoyl-ACP:NAD+ oxidoreductase (A-specific) (rxn05464_c0), EC 1.3.1.0
   NADH + H+ + trans-Octodec-2-enoyl-ACP => NAD + Octodecanoyl-ACP  (cytosol_0)
   Genes: fig|591020.3.peg.1570

400. 2-Methylpropanoyl-CoA:oxygen 2,3-oxidoreductase (rxn01923_c0), EC 1.3.99.2
   O2 + 2 Isobutyryl-CoA => 2 H2O + 2 Methacrylyl-CoA  (cytosol_0)
   Genes: fig|591020.3.peg.303

401. isotetradecanoyl-Diacylglycerol kinase (rxn10255_c0), EC 2.7.1.107
   ATP + 1,2-Diisotetradecanoyl-sn-glycerol <=> ADP + 1,2-diisotetradecanoyl-sn-glycerol 3-phosphate  (cytosol_0)
   Genes: fig|591020.3.peg.4876

402. isotetradecanoyl-phosphatidate cytidylyltransferase (rxn10222_c0), EC 2.7.7.41
   CTP + 1,2-diisotetradecanoyl-sn-glycerol 3-phosphate <=> PPi + H+ + CDP-1,2-diisotetradecanoylglycerol  (cytosol_0)
   Genes: (fig|591020.3.peg.185) or (fig|591020.3.peg.2178)

403. isotetradecanoyl-CDPdiacylglycerol-serine O-phosphatidyltransferase (rxn10228_c0), EC 2.7.8.8
   L-Serine + CDP-1,2-diisotetradecanoylglycerol => CMP + 2 H+ + Diisotetradecanoylphosphatidylserine  (cytosol_0)
   Genes: fig|591020.3.peg.3153

404. isotetradecanoyl-phosphatidylserine decarboxylase (rxn10234_c0), EC 4.1.1.65
   2 H+ + Diisotetradecanoylphosphatidylserine <=> CO2 + Diisotetradecanoylphosphatidylethanolamine  (cytosol_0)
   Genes: fig|591020.3.peg.5061

405. rxn06759 (rxn06759_c0), EC 2.4.99.8
   CMP-N-acetylneuraminate + GM1 <=> CMP + H+ + GD1b  (cytosol_0)
   Genes: fig|591020.3.peg.420

406. crotonobetainyl-CoA: carnitine CoA transferase (rxn08257_c0)
   crotonobetaine + Carnitinyl-CoA => Carnitine + crotonobetainyl-CoA  (cytosol_0)
   Genes: fig|591020.3.peg.41

407. S-Alkyl-L-cysteine S-oxide alkyl-sulfenate-lyase (rxn06517_c0), EC 4.4.1.4
   S-Alkyl-L-cysteine S-oxide <=> Dehydroalanine + Alkyl sulfenate  (cytosol_0)
   Genes: fig|591020.3.peg.3608

408. diacylglycerol kinase (n-C14:0) (rxn08295_c0), EC 2.7.1.107
   ATP + 1,2-Diacyl-sn-glycerol ditetradecanoyl <=> ADP + 1,2-ditetradecanoyl-sn-glycerol 3-phosphate  (cytosol_0)
   Genes: fig|591020.3.peg.4876

409. CDP-diacylglycerol synthetase (n-C14:0) (rxn08307_c0), EC 2.7.7.41
   CTP + 1,2-ditetradecanoyl-sn-glycerol 3-phosphate <=> PPi + H+ + CDP-1,2-ditetradecanoylglycerol  (cytosol_0)
   Genes: (fig|591020.3.peg.185) or (fig|591020.3.peg.2178)

410. Phosphatidylserine syntase (n-C14:0) (rxn09206_c0), EC 2.7.8.8
   L-Serine + CDP-1,2-ditetradecanoylglycerol => CMP + 2 H+ + phosphatidylserine ditetradecanoyl  (cytosol_0)
   Genes: fig|591020.3.peg.3153

411. Phosphatidylserine decarboxylase (n-C14:0) (rxn09198_c0), EC 4.1.1.65
   2 H+ + phosphatidylserine ditetradecanoyl <=> CO2 + phosphatidylethanolamine ditetradecanoyl  (cytosol_0)
   Genes: fig|591020.3.peg.5061

412. CDP-Diacylglycerol pyrophostatase (n-C14:0) (rxn08200_c0), EC 3.6.1.26
   H2O + CDP-1,2-ditetradecanoylglycerol => CMP + H+ + 1,2-ditetradecanoyl-sn-glycerol 3-phosphate  (cytosol_0)
   Genes: fig|591020.3.peg.4670

413. 4-(phosphonooxy)threonine:NAD oxidoreductase (rxn11663_c0), EC 1.1.1.262
   NAD + 4-(Phosphonooxy)-threonine <=> NADH + CO2 + 3-Amino-2-oxopropyl phosphate  (cytosol_0)
   Genes: fig|591020.3.peg.58

414. diacylglycerol kinase (n-C16:1) (rxn08298_c0), EC 2.7.1.107
   ATP + 1,2-Diacyl-sn-glycerol dihexadec-9-enoyl <=> ADP + 1,2-dihexadec-9-enoyl-sn-glycerol 3-phosphate  (cytosol_0)
   Genes: fig|591020.3.peg.4876

415. CDP-diacylglycerol synthetase (n-C16:1) (rxn08310_c0), EC 2.7.7.41
   CTP + 1,2-dihexadec-9-enoyl-sn-glycerol 3-phosphate <=> PPi + H+ + CDP-1,2-dihexadec-9-enoylglycerol  (cytosol_0)
   Genes: (fig|591020.3.peg.185) or (fig|591020.3.peg.2178)

416. Phosphatidylserine syntase (n-C16:1) (rxn09209_c0), EC 2.7.8.8
   L-Serine + CDP-1,2-dihexadec-9-enoylglycerol => CMP + 2 H+ + phosphatidylserine dihexadec-9-enoyl  (cytosol_0)
   Genes: fig|591020.3.peg.3153

417. Phosphatidylserine decarboxylase (n-C16:1) (rxn09201_c0), EC 4.1.1.65
   2 H+ + phosphatidylserine dihexadec-9-enoyl <=> CO2 + phosphatidylethanolamine dihexadec-9enoyl  (cytosol_0)
   Genes: fig|591020.3.peg.5061

418. CDP-Diacylglycerol pyrophostatase (n-C16:1) (rxn08203_c0), EC 3.6.1.26
   H2O + CDP-1,2-dihexadec-9-enoylglycerol => CMP + H+ + 1,2-dihexadec-9-enoyl-sn-glycerol 3-phosphate  (cytosol_0)
   Genes: fig|591020.3.peg.4670

419. Malonyl-CoA:anthranilate N-malonyltransferase (rxn00730_c0), EC 2.3.1.113
   Malonyl-CoA + Anthranilate <=> CoA + N-Malonylanthranilate  (cytosol_0)
   Genes: fig|591020.3.peg.174

420. biotin-carboxyl-carrier-protein:carbon-dioxide ligase (ADP-forming) (rxn06672_c0), EC 6.3.4.14
   ATP + H2CO3 + Holo-[carboxylase] <=> ADP + Phosphate + H+ + Carboxybiotin-carboxyl-carrier protein  (cytosol_0)
   Genes: (fig|591020.3.peg.4735) and (fig|591020.3.peg.3884) and (fig|591020.3.peg.3883) and unknown gene

421. Acetyl-CoA:carbon-dioxide ligase (ADP-forming) (rxn06673_c0), EC 6.4.1.2
   Acetyl-CoA + Carboxybiotin-carboxyl-carrier protein => Malonyl-CoA + Holo-[carboxylase]  (cytosol_0)
   Genes: (fig|591020.3.peg.195) and (fig|591020.3.peg.2860)